Redox Metabolism in an organism or community that the file does not name
Subsystem of SRR9222178.asm1 (Gibbons-Lab/2021_microbiome_course_data), a genome-scale metabolic model of an organism or community that the file does not name. It holds 4 reactions and 4 genes.
The model file names no subsystems; reactions are grouped by the subsystem or pathway that their identifiers have in BiGG, VMH, KEGG or MetaCyc, so a group may be only a fragment of its pathway.

reaction | equation | compartment | EC | gene rule | PMID
CYTBD2 | 2 H+ [cytosol] + Menaquinol 8 [cytosol] + 0.5 O2 [cytosol] -> H2O [cytosol] + 2 H+ [extracellular space] + Menaquinone 8 [cytosol] | several | - | k141_188_17 and k141_188_18 | -
Nitronate Monooxygenase | Ethanolamine + Reduced FMN + O2 -> Acetaldehyde + FMN C17H19N4O9P + Nitrite + 6 H+ | cytosol | - | k141_135_86 | -
CMCBTFL | Carboxymycobactin T (R=8 carbon, final carbon is carboxyl group) [cytosol] + Iron (Fe3+) [extracellular space] -> Iron(III) chelated carboxymycobactin T (R=8 carbon, final carbon is carboxyl group) [cytosol] | several | - | k141_78_146 | -
CMCBTFU | Iron(III) chelated carboxymycobactin T (R=8 carbon, final carbon is carboxyl group) -> Carboxymycobactin T (R=8 carbon, final carbon is carboxyl group) + Iron (Fe3+) + H+ | cytosol | - | k141_78_146 | -